Limosilactobacillus_frumenti_MAG_01_testmultiplegenomes (TheMEMOLab/SalmonMicrobialGenomeAtlas_SMGA): Lipopolysaccharide biosynthesis
Organism: Limosilactobacillus frumenti
30 reactions and 2 genes.

- phosphate + Sucrose ⇌ D-Fructose + D-Glucose 1-phosphate in the cytosol. Glucosyltransferase IV, reversible, encoded by Limosilactobacillus_frumenti_MAG_01__testmultiplegenomes.RAST.CDS.607.
- D-Arabinose + Pyruvate → 3-Deoxy-D-manno-2-octulosonate in the cytosol. 3-Deoxy-D-manno-octulosonate synthase, no gene assigned.
- CTP + 3-Deoxy-D-manno-2-octulosonate → CMP-3-deoxy-D-manno-octulosonate + Diphosphate in the cytosol. 3-deoxy-manno-octulosonate cytidylyltransferase (EC 2.7.7.38), no gene assigned.
- CMP-3-deoxy-D-manno-octulosonate + KDO-lipid IV(A) ⇌ CMP + H+ + KDO(2)-lipid IV(A) in the cytosol. 3-deoxy-D-manno-octulosonic acid transferase, no gene assigned.
- Dodecanoyl-ACP (n-C12:0ACP) + KDO(2)-lipid IV(A) → acyl carrier protein + KDO(2)-lipid IV(A) with laurate in the cytosol. Endotoxin Synthesis (lauroyl transferase) (EC 2.3.1.241), no gene assigned.
- KDO(2)-lipid IV(A) with laurate + Myristoyl-ACP (n-C14:0ACP) → acyl carrier protein + KDO(2)-lipid (A) in the cytosol. Endotoxin Synthesis (myristoyl transferase) (EC 2.3.1.243), no gene assigned.
- ADP-L-glycero-D-manno-heptose + KDO(2)-lipid (A) → ADP + H+ + heptosyl-kdo2-lipidA in the cytosol. heptosyltransferase I (LPS core synthesis) (EC 2.4), no gene assigned.
- ADP-L-glycero-D-manno-heptose + heptosyl-kdo2-lipidA → ADP + H+ + heptosyl-heptosyl-kdo2-lipidA in the cytosol. heptosyltransferase II (LPS core synthesis) (EC 2), no gene assigned.
- ATP + heptosyl-heptosyl-kdo2-lipidA → ADP + H+ + phospho-heptosyl-heptosyl-kdo2-lipidA in the cytosol. LPS heptose kinase I (LPS core synthesis), no gene assigned.
- ADP-L-glycero-D-manno-heptose + phospho-heptosyl-heptosyl-kdo2-lipidA → ADP + H+ + heptosyl-phospho-heptosyl-heptosyl-kdo2-lipidA in the cytosol. heptosyltransferase III (LPS core synthesis), no gene assigned.
- ATP + heptosyl-phospho-heptosyl-heptosyl-kdo2-lipidA → ADP + H+ + phospho-heptosyl-phospho-heptosyl-heptosyl-kdo2-lipidA in the cytosol. LPS heptose kinase II (LPS core synthesis), no gene assigned.
- CMP-3-deoxy-D-manno-octulosonate + phospho-heptosyl-phospho-heptosyl-heptosyl-kdo2-lipidA → CMP + H+ + kdo-phospho-heptosyl-phospho-heptosyl-heptosyl-kdo2-lipidA in the cytosol. 3-deoxy-D-manno-octulosonic acid transferase III (LPS core biosynthesis), no gene assigned.
- dTDP-L-rhamnose + kdo-phospho-heptosyl-phospho-heptosyl-heptosyl-kdo2-lipidA → dTDP + H+ + inner core oligosaccharide lipid A (E coli) in the cytosol. rhamnosyltransferase I (LPS core biosynthesis), no gene assigned.
- inner core oligosaccharide lipid A (E coli) + UDPglucose → glucosyl-inner core oligosaccharide lipid A + H+ + UDP in the cytosol. glucosyltransferase I (LPS core synthesis), no gene assigned.
- glucosyl-inner core oligosaccharide lipid A + UDPglucose → galactosyl-glucosyl-inner core oligosaccharide lipid A + H+ + UDP in the cytosol. galactosyltransferase I (LPS core synthesis), no gene assigned.
- galactosyl-glucosyl-inner core oligosaccharide lipid A + UDPglucose → glucosyl-galactosyl-glucosyl-inner core oligosaccharide lipid A + H+ + UDP in the cytosol. glucosyltransferase II (LPS core synthesis), no gene assigned.
- glucosyl-galactosyl-glucosyl-inner core oligosaccharide lipid A + UDPglucose → glucosyl-glucosyl-galactosyl-glucosyl-inner core oligosaccharide lipid A + H+ + UDP in the cytosol. glucosyltransferase III (LPS core synthesis), no gene assigned.
- ADP-L-glycero-D-manno-heptose + glucosyl-glucosyl-galactosyl-glucosyl-inner core oligosaccharide lipid A → ADP + core oligosaccharide lipid A + H+ in the cytosol. heptosyltransferase IV (LPS core synthesis) (EC 2.4.1.56), no gene assigned.
- CMP-3-deoxy-D-manno-octulosonate + 2,3,23-Tetrakis(beta-hydroxymyristoyl)-D-glucosaminyl-1,6-beta-D-glucosamine 1,4-bisphosphate → CMP + H+ + KDO-lipid IV(A) in the cytosol. 3-deoxy-D-manno-octulosonic acid transferase (EC 2.4.99.12), no gene assigned.
- Sedoheptulose 7-phosphate ⇌ D-Glycero-D-manno-heptose 7-phosphate in the cytosol. sedoheptulose 7-phosphate isomerase (reversible), no gene assigned.
- ATP + D-Glycero-D-manno-heptose 7-phosphate → ADP + D-Glycero-D-manno-heptose 1,7-bisphosphate + H+ in the cytosol. D-glycero-D-manno-heptose 7-phosphate kinase, no gene assigned.
- D-Glycero-D-manno-heptose 1,7-bisphosphate + H2O → D-Glycero-D-manno-heptose 1-phosphate + phosphate in the cytosol. D-glycero-D-manno-heptose 1,7-bisphosphate phosphatase, no gene assigned.
- ATP + D-Glycero-D-manno-heptose 1-phosphate + H+ → ADP-D-glycero-D-manno-heptose + Diphosphate in the cytosol. D-glycero-D-manno-hepose 1-phosphate adenyltransferase (EC 2.7.7.70), no gene assigned.
- ADP-D-glycero-D-manno-heptose → ADP-L-glycero-D-manno-heptose in the cytosol. ADP-D-glycero-D-manno-heptose epimerase (EC 5.1.3.20), no gene assigned.
- dTDP-4-dehydro-6-deoxy-L-mannose(2-) + H+ + NADPH ⇌ dTDP-L-rhamnose + NADP+ in the cytosol. dTDP-4-dehydrorhamnose reductase, reversible, encoded by Limosilactobacillus_frumenti_MAG_01__testmultiplegenomes.RAST.CDS.1393.
- H2O + UDP-3-O-(3-hydroxytetradecanoyl)-N-acetylglucosamine → Acetate + UDP-3-O-(3-hydroxytetradecanoyl)-D-glucosamine in the cytosol. UDP-3-O-acetylglucosamine deacetylase (EC 3.5.1.108), no gene assigned.
- (R)-3-Hydroxytetradecanoyl-[acyl-carrier protein] + UDP-3-O-(3-hydroxytetradecanoyl)-D-glucosamine → acyl carrier protein + H+ + UDP-2,3-bis(3-hydroxytetradecanoyl)glucosamine in the cytosol. UDP-3-O-(3-hydroxymyristoyl)glucosamine acyltransferase (EC 2.3.1.191), no gene assigned.
- 2,3-Bis(3-hydroxytetradecanoyl)-beta-D-glucosaminyl 1-phosphate + UDP-2,3-bis(3-hydroxytetradecanoyl)glucosamine → H+ + Lipid A Disaccharide + UDP in the cytosol. Lipid A disaccaride synthase (EC 2.4.1.182), no gene assigned.
- ATP + Lipid A Disaccharide → ADP + H+ + 2,3,23-Tetrakis(beta-hydroxymyristoyl)-D-glucosaminyl-1,6-beta-D-glucosamine 1,4-bisphosphate in the cytosol. Tetraacyldisaccharide 4kinase (EC 2.7.1.130), no gene assigned.
- H2O + UDP-2,3-bis(3-hydroxytetradecanoyl)glucosamine → 2 H+ + 2,3-Bis(3-hydroxytetradecanoyl)-beta-D-glucosaminyl 1-phosphate + UMP in the cytosol. UDP-sugar hydrolase (EC 3.6.1.54), no gene assigned.

Genes: Limosilactobacillus_frumenti_MAG_01__testmultiplegenomes.RAST.CDS.607, Limosilactobacillus_frumenti_MAG_01__testmultiplegenomes.RAST.CDS.1393